Indole alkaloid biosynthesis in an organism or community that the file does not name
Subsystem of model_project_jg_please_work (BioSystemsUM/biomeneco), a genome-scale metabolic model of an organism or community that the file does not name. It holds 8 reactions.

- Strictosidine aglycone <=> Dialdehyde in the inlasmic. Strictosidine aglycone <=> Dialdehyde, no gene assigned.
- Dialdehyde + H+ => 4,21-Dehydrocorynantheine aldehyde + H2O in the inlasmic. Dialdehyde + H+ => 4,21-Dehydrocorynantheine aldehyde + H2O, no gene assigned.
- 4,21-Dehydrocorynantheine aldehyde => 4,21-Dehydrogeissoschizine in the inlasmic. 4,21-Dehydrocorynantheine aldehyde => 4,21-Dehydrogeissoschizine, no gene assigned.
- 4,21-Dehydrogeissoschizine => Cathenamine + H+ in the inlasmic. 4,21-Dehydrogeissoschizine => Cathenamine, no gene assigned.
- Paspalic acid <=> Lysergic acid in the inlasmic. Paspalic acid <=> Lysergic acid, no gene assigned.
- H+ + Dihydrochanoclavine-I aldehyde <=> 6,8-Dimethyl-6,7-didehydroergoline + H2O in the inlasmic. Dihydrochanoclavine-I aldehyde + H+ <=> 6,8-Dimethyl-6,7-didehydroergoline + H2O (EC 1.3.1.100), no gene assigned.
- 16-Epivellosimine => Vellosimine in the inlasmic. 16-Epivellosimine => Vellosimine, no gene assigned.
- Chanoclavine-I aldehyde + H+ <=> 6,8-Dimethyl-6,7,8,9-tetradehydroergoline + H2O in the inlasmic. Chanoclavine-I aldehyde + H+ <=> 6,8-Dimethyl-6,7,8,9-tetradehydroergoline + H2O, no gene assigned.